One subsystem of 1208 (emmaatlls/git_repository_emma), a genome-scale metabolic model of an organism or community that the file does not name: 4 reactions and 8 genes.
The model file names no subsystems; reactions are grouped by the subsystem or pathway that their identifiers have in BiGG, VMH, KEGG or MetaCyc, so a group may be only a fragment of its pathway.

1. Betaine-aldehyde dehydrogenase, EC 1.2.1.8
   Betaine aldehyde + H2O + NAD+ -> Glycine betaine + 2 H+ + NADH  (cytosol)
   Genes: GJPKOK_00016 or GJPKOK_03718 or GJPKOK_03991

2. Glycine-cleavage complex, EC 1.4.4.2
   Glycine + H+ + Lipoylprotein S2X -> S Aminomethyldihydrolipoylprotein CH6NS2X + CO2  (cytosol)
   Genes: GJPKOK_00999 or GJPKOK_03383 or GJPKOK_03762

3. 2-Oxobutanoate dehydrogenase, cytosolic
   2-Oxobutanoate + CoA + NAD+ -> CO2 + NADH + Propanoyl-CoA  (cytosol)
   Genes: GJPKOK_01054

4. Serine racemase, EC 5.1.1.10, 5.1.1.18
   L-Serine <-> D-Serine  (cytosol)
   Genes: GJPKOK_00479

Genes: GJPKOK_00016, GJPKOK_03718, GJPKOK_03991, GJPKOK_00999, GJPKOK_03383, GJPKOK_03762, GJPKOK_01054, GJPKOK_00479

Subsystem: Glycine, serine and threonine metabolism